# ABC transporters - Halomonas sp. M1
KEGG pathway hamz02010
Organism: Halomonas sp. M1 (Prokaryotes > Bacteria > other Gammaproteobacteria > Halomonas)
The steps and any description are KEGG's general ones. This genome's genes are matched to them by orthology.
Only part of this genome's gene assignments is listed here.
Class: Environmental Information Processing > Membrane transport

## Interactions and regulation (reference wiring, genes placed by orthology)
* Sulfate/Thiosulfate is linked to the complex of cysT + cysP (relation type not given).
* Orthophosphate is linked to pstA (relation type not given).
* Nitrate/Nitrite/Cyanate is linked to the complex of ntrB + P8S55_06140 [nrtA] (relation type not given).
* Orthophosphoric monoester is linked to the complex of phnC + phnE + phnD (relation type not given).
* Molybdate is linked to modA (relation type not given).
* L-Amino acid is linked to P8S55_10355 [aapJ] (relation type not given).
* L-Arginine/L-Ornithine is linked to the complex of P8S55_16205 [aotP] + P8S55_16200 [aotQ] (relation type not given).
* Lipopolysaccharide is linked to the complex of lptB + lptG + lptF (relation type not given).
* Heme is linked to the complex of ccmA + ccmB (relation type not given).
* Urea is linked to the complex of urtE + urtD + urtC + urtB + urtA (relation type not given).
* Manganese is linked to P8S55_02865 [mntA] (relation type not given).
* AI-2/D-Ribose/D-Xylose is linked to P8S55_05565 [rbsB] (relation type not given).

## Genes
* modA (P8S55_07515): molybdate transport system substrate-binding protein [K02020]
* pstA (P8S55_10890): phosphate transport system permease protein [K02038]
* pstA (P8S55_17090): phosphate transport system permease protein [K02038]
* phnC (P8S55_10395): phosphonate transport system ATP-binding protein [K02041; EC 7.3.2.2]
* phnC (P8S55_12830): phosphonate transport system ATP-binding protein [K02041; EC 7.3.2.2]
* phnE (P8S55_10400): phosphonate transport system permease protein [K02042]
* phnE (P8S55_10405): phosphonate transport system permease protein [K02042]
* phnE (P8S55_12835): phosphonate transport system permease protein [K02042]
* phnE (P8S55_12840): phosphonate transport system permease protein [K02042]
* phnD (P8S55_10390): phosphonate transport system substrate-binding protein [K02044]
* phnD (P8S55_12825): phosphonate transport system substrate-binding protein [K02044]
* cysT (P8S55_05150): sulfate/thiosulfate transport system permease protein [K02046]
* cysP (P8S55_05145): sulfate/thiosulfate transport system substrate-binding protein [K02048]
* ccmA (P8S55_15020): heme exporter protein A [K02193; EC 7.6.2.5]
* ccmB (P8S55_15025): heme exporter protein B [K02194]
* ccmD (P8S55_15035): heme exporter protein D [K02196]
* lptB (P8S55_04140): lipopolysaccharide export system ATP-binding protein [K06861; EC 7.5.2.5]
* lptF (P8S55_14220): lipopolysaccharide export system permease protein [K07091]
* ftsX (P8S55_13845): cell division transport system permease protein [K09811]
* ftsE (P8S55_13840): cell division transport system ATP-binding protein [K09812]
* P8S55_10355: amino acid ABC transporter substrate-binding protein [K09969]
* P8S55_16200: ABC transporter permease [K10024]
* P8S55_16205: ATP-binding cassette domain-containing protein [K10025; EC 7.4.2.1]
* P8S55_05565: sugar ABC transporter substrate-binding protein [K10439]
* P8S55_02865: manganese transport system ATP-binding protein [K11603; EC 7.2.2.5]
* lptG (P8S55_14225): lipopolysaccharide export system permease protein [K11720]
* urtA (P8S55_10200): urea transport system substrate-binding protein [K11959]
* urtB (P8S55_10195): urea transport system permease protein [K11960]
* urtC (P8S55_10190): urea transport system permease protein [K11961]
* urtD (P8S55_10185): urea transport system ATP-binding protein [K11962]
* urtE (P8S55_10180): urea transport system ATP-binding protein [K11963]
* P8S55_06140: ABC transporter substrate-binding protein [K15576]
* ntrB (P8S55_06145): nitrate/nitrite transport system permease protein [K15577]
* cydC (P8S55_01380): ATP-binding cassette, subfamily C, bacterial CydC [K16012]
* cydD (P8S55_01375): ATP-binding cassette, subfamily C, bacterial CydD [K16013]
